pyrimidine deoxyribonucleotides biosynthesis from CTP in an organism or community that the file does not name
Subsystem of TRUNC_100 (petemeng/metagenomics-best-practices), a genome-scale metabolic model of an organism or community that the file does not name. It holds 39 reactions and 13 genes.

reaction | equation | compartment | EC | gene rule | PMID
rxn00062_c0: ATP phosphohydrolase (protein-secreting) | H2O + ATP => H+ + ADP + Phosphate | cytosol | 7.1.2.2 | TRUNC_100__k141_33473_16 or TRUNC_100__k141_21507_134 or TRUNC_100__k141_29181_70 or TRUNC_100__k141_32645_12 | -
rxn00107_c0: ATP:2'-deoxy-5-hydroxymethylcytidine-5'-diphosphate phosphotransferase | ATP + 2'-Deoxy-5-hydroxymethylcytidine-5'-diphosphate <=> ADP + 2'-Deoxy-5-hydroxymethylcytidine-5'-triphosphate | cytosol | 2.7.4.6 | TRUNC_100__k141_26498_10 or TRUNC_100__k141_52732_4 | -
rxn00108_c0: ATP:5-hydroxymethyldeoxycytidylate phosphotransferase | ADP + 2'-Deoxy-5-hydroxymethylcytidine-5'-diphosphate <=> H+ + ATP + 5-Hydroxymethyldeoxycytidylate | cytosol | 2.7.4.12, 2.7.4.13, 2.7.4.9 | TRUNC_100__k141_38696_10 | -
rxn00117_c0: ATP:UDP phosphotransferase | ATP + UDP <=> ADP + UTP | cytosol | 2.7.4.6 | TRUNC_100__k141_26498_10 or TRUNC_100__k141_52732_4 | -
rxn00120_c0: UTP phosphohydrolase | H2O + UTP => H+ + Phosphate + UDP | cytosol | 3.6.1.15 | - | -
rxn00237_c0: ATP:GDP phosphotransferase | ATP + GDP <=> ADP + GTP | cytosol | 2.7.4.6 | TRUNC_100__k141_26498_10 or TRUNC_100__k141_52732_4 | -
rxn00241_c0: GTP phosphohydrolase (vesicle-releasing) | H2O + GTP => H+ + Phosphate + GDP | cytosol | 3.6.1.15 | - | -
rxn00436_c0: Thiamin diphosphate phosphohydrolase | H2O + TPP => 2 H+ + Phosphate + Thiamine phosphate | cytosol | 3.6.1.15 | - | -
rxn01509_c0: ATP:(d)GMP phosphotransferase | H+ + ATP + dGMP <=> ADP + dGDP | cytosol | 2.7.4.12, 2.7.4.13, 2.7.4.9 | TRUNC_100__k141_38696_10 or TRUNC_100__k141_56029_19 | -
rxn01353_c0: ATP:dGDP phosphotransferase | ATP + dGDP <=> ADP + dGTP | cytosol | 2.7.4.6 | TRUNC_100__k141_26498_10 or TRUNC_100__k141_52732_4 | -
rxn09516_c0: nucleoside triphosphate phosphohydrolase | H2O + dGTP => H+ + Phosphate + dGDP | cytosol | 3.6.1.15 | - | -
rxn01517_c0: ATP:dUMP phosphotransferase | H+ + ATP + dUMP <=> ADP + dUDP | cytosol | 2.7.4.12, 2.7.4.13, 2.7.4.9 | TRUNC_100__k141_38696_10 | -
rxn01678_c0: ATP:dUDP phosphotransferase | ATP + dUDP <=> ADP + dUTP | cytosol | 2.7.4.6 | TRUNC_100__k141_26498_10 or TRUNC_100__k141_52732_4 | -
rxn01677_c0: dUTP nucleotidohydrolase | H2O + dUTP => H+ + Phosphate + dUDP | cytosol | 3.6.1.15 | - | -
rxn01520_c0: 5,10-Methylenetetrahydrofolate:dUMP C-methyltransferase | 5-10-Methylenetetrahydrofolate + dUMP => Dihydrofolate + dTMP | cytosol | 2.1.1.45 | TRUNC_100__k141_21507_142 | -
rxn01513_c0: ATP:dTMP phosphotransferase | H+ + ATP + dTMP <=> ADP + dTDP | cytosol | 2.7.4.12, 2.7.4.13, 2.7.4.9 | TRUNC_100__k141_38696_10 | -
rxn01512_c0: ATP:dTDP phosphotransferase | ATP + dTDP <=> ADP + TTP | cytosol | 2.7.4.6 | TRUNC_100__k141_26498_10 or TRUNC_100__k141_52732_4 | -
rxn38189_c0: NUCLEOSIDE-TRIPHOSPHATASE-RXN | H2O + TTP => H+ + Phosphate + dTDP | cytosol | 3.6.1.15 | - | -
rxn11007_c0: TMDSf | 5-10-Methylenetetrahydrofolate + dUMP + FMNH2 <=> H+ + FMN + Tetrahydrofolate + dTMP | cytosol | 2.1.1.45 | TRUNC_100__k141_21507_142 | -
rxn06630_c0: ATP:deoxynucleoside-phosphate phosphotransferase | ATP + Deoxynucleoside phosphate <=> ADP + Deoxynucleoside diphosphate | cytosol | 2.7.4.25, 2.7.4.14, 2.7.4.13 | TRUNC_100__k141_38696_10 or TRUNC_100__k141_51470_21 | -
rxn09012_c0: nucleoside-triphosphatase (XTP) | H2O + XTP => H+ + Phosphate + XDP | cytosol | 3.6.1.15 | - | -
rxn00238_c0: ATP:nucleoside-diphosphate phosphotransferase | ATP + NDP <=> ADP + NTP | cytosol | 2.7.4.6 | TRUNC_100__k141_26498_10 or TRUNC_100__k141_52732_4 | -
rxn01666_c0: NTP phosphohydrolase | H2O + NTP => H+ + Phosphate + NDP | cytosol | 3.6.1.15 | - | -
rxn00408_c0: CTP phosphohydrolase | H2O + CTP => H+ + Phosphate + CDP | cytosol | 3.6.1.15 | - | -
rxn00409_c0: ATP:CDP phosphotransferase | ATP + CDP <=> ADP + CTP | cytosol | 2.7.4.6 | TRUNC_100__k141_26498_10 or TRUNC_100__k141_52732_4 | -
rxn06076_c0: 2'-Deoxycytidine diphosphate:oxidized-thioredoxin 2'-oxidoreductase | CDP + trdrd => H2O + dCDP + trdox | cytosol | 1.17.4.1 | TRUNC_100__k141_33300_21 and TRUNC_100__k141_33300_22 | -
rxn01221_c0: dCDP nucleotidohydrolase | H2O + dCDP => 2 H+ + Phosphate + dCMP | cytosol | 3.6.1.9, 3.6.1.12, 3.6.1.65 | TRUNC_100__k141_31077_42 | -
rxn01673_c0: ATP:dCDP phosphotransferase | ATP + dCDP <=> ADP + dCTP | cytosol | 2.7.4.6 | TRUNC_100__k141_26498_10 or TRUNC_100__k141_52732_4 | -
rxn10584_c0: nucleoside triphosphate phosphohydrolase | H2O + dCTP => H+ + Phosphate + dCDP | cytosol | 3.6.1.15 | - | -
rxn06641_c0: 2'-Deoxyribonucleoside diphosphate:oxidized-thioredoxin 2'-oxidoreductase | H2O + trdox + 2'-Deoxyribonucleoside diphosphate <=> trdrd + Ribonucleoside diphosphate | cytosol | 1.17.4.1 | TRUNC_100__k141_33300_21 and TRUNC_100__k141_33300_22 | -
rxn05231_c0: 2'-Deoxyadenosine 5'-diphosphate:oxidized-thioredoxin 2'-oxidoreductase | ADP + trdrd => H2O + dADP + trdox | cytosol | 1.17.4.1 | TRUNC_100__k141_33300_21 and TRUNC_100__k141_33300_22 | -
rxn00839_c0: ATP:dADP phosphotransferase | ATP + dADP <=> ADP + dATP | cytosol | 2.7.4.6 | TRUNC_100__k141_26498_10 or TRUNC_100__k141_52732_4 | -
rxn10583_c0: nucleoside triphosphate phosphohydrolase | H2O + dATP => H+ + Phosphate + dADP | cytosol | 3.6.1.15 | - | -
rxn05233_c0: 2'-Deoxyguanosine 5'-diphosphate:oxidized-thioredoxin 2'-oxidoreductase | GDP + trdrd => H2O + dGDP + trdox | cytosol | 1.17.4.1 | TRUNC_100__k141_33300_21 and TRUNC_100__k141_33300_22 | -
rxn06075_c0: 2'-Deoxyuridine 5'-diphosphate:oxidized-thioredoxin 2'-oxidoreductase | UDP + trdrd => H2O + dUDP + trdox | cytosol | 1.17.4.1 | TRUNC_100__k141_33300_21 and TRUNC_100__k141_33300_22 | -
rxn00513_c0: ITP phosphohydrolase | H2O + ITP => H+ + Phosphate + IDP | cytosol | 3.6.1.15 | - | -
rxn00515_c0: ATP:IDP phosphotransferase | ATP + IDP <=> ADP + ITP | cytosol | 2.7.4.6 | TRUNC_100__k141_26498_10 or TRUNC_100__k141_52732_4 | -
rxn02517_c0: ATP:dIDP phosphotransferase | ATP + dIDP <=> ADP + dITP | cytosol | 2.7.4.6 | TRUNC_100__k141_26498_10 or TRUNC_100__k141_52732_4 | -
rxn09011_c0: nucleoside-triphosphatase (dITP) | H2O + dITP => H+ + Phosphate + dIDP | cytosol | 3.6.1.15 | - | -

Genes: TRUNC_100__k141_33473_16, TRUNC_100__k141_21507_134, TRUNC_100__k141_29181_70, TRUNC_100__k141_32645_12, TRUNC_100__k141_26498_10, TRUNC_100__k141_52732_4, TRUNC_100__k141_38696_10, TRUNC_100__k141_31077_42, TRUNC_100__k141_56029_19, TRUNC_100__k141_21507_142, TRUNC_100__k141_33300_21, TRUNC_100__k141_33300_22, TRUNC_100__k141_51470_21